workspaceFinalTests12thSep (franciscozorrilla/Chalmers-iGEM2018): Cofactor and Prosthetic Group Biosynthesis
Organism: an organism or community that the file does not name
77 reactions.

1. 4-amino-4-deoxychorismate synthase (ADCS), EC 2.6.1.85
   chorismate + L-Glutamine -> 4-amino-4-deoxychorismate + L-Glutamate  (system)

2. dihydrofolate synthase (DHFS), EC 6.3.2.12, 6.3.2.17
   ATP + Dihydropteroate + L-Glutamate -> ADP + 7,8-Dihydrofolate + Phosphate  (system)

3. dihydrofolate reductase (DHFR), EC 1.5.1.3
   7,8-Dihydrofolate + NADPH <-> NADP+ + 5,6,7,8-Tetrahydrofolate  (system)

4. Glutamyl-tRNA synthetase (GLUTRS), EC 6.1.1, 6.1.1.17, 6.1.1.24
   ATP + L-Glutamate -> AMP + L-Glutamyl-tRNA(Glu) + Diphosphate  (system)

5. O-Phospho-4-hydroxy-L-threonine:2-oxoglutarate aminotransferase (OHPBAT), EC 2.6.1.52
   L-Glutamate + 2-Oxo-3-hydroxy-4-phosphobutanoate <-> 2-Oxoglutarate + O-Phospho-4-hydroxy-L-threonine  (system)

6. 2-oxoglutarate decarboxylase (OXGDC2), EC 4.1.1.71
   2-Oxoglutarate + Thiamine diphosphate -> CO2 + Succinate semialdehyde-thiamin diphosphate anion  (system)

7. 2-succinyl-6-hydroxy-2,4-cyclohexadiene 1-carboxylate synthase (SHCHCS2)
   Isochorismate + Succinate semialdehyde-thiamin diphosphate anion -> 2-Succinyl-6-hydroxy-2,4-cyclohexadiene-1-carboxylate + Pyruvate + Thiamine diphosphate  (system)

8. 1-deoxy-D-xylulose 5-phosphate synthase (DXPS), EC 2.2.1.7
   Glyceraldehyde 3-phosphate + Pyruvate -> CO2 + 1-deoxy-D-xylulose 5-phosphate  (system)

9. 1-deoxy-D-xylulose reductoisomerase (DXPRIi), EC 1.1.1.267
   1-deoxy-D-xylulose 5-phosphate + NADPH -> 2-C-methyl-D-erythritol 4-phosphate + NADP+  (system)

10. 2-C-methyl-D-erythritol 4-phosphate cytidylyltransferase (MEPCT), EC 2.7.7.60
   2-C-methyl-D-erythritol 4-phosphate + CTP -> 4-(cytidine 5'-diphospho)-2-C-methyl-D-erythritol + Diphosphate  (system)

11. 4-(cytidine 5'-diphospho)-2-C-methyl-D-erythritol kinase (CDPMEK), EC 2.7.1.148
   4-(cytidine 5'-diphospho)-2-C-methyl-D-erythritol + ATP -> 2-phospho-4-(cytidine 5'-diphospho)-2-C-methyl-D-erythritol + ADP  (system)

12. 2-C-methyl-D-erythritol 2,4-cyclodiphosphate synthase (MECDPS), EC 4.6.1.12
   2-phospho-4-(cytidine 5'-diphospho)-2-C-methyl-D-erythritol -> 2-C-methyl-D-erythritol 2,4-cyclodiphosphate + CMP  (system)

13. 2C-methyl-D-erythritol 2,4 cyclodiphosphate dehydratase (MECDPDH2)
   2-C-methyl-D-erythritol 2,4-cyclodiphosphate + NADH -> 1-hydroxy-2-methyl-2-(E)-butenyl 4-diphosphate + H2O + NAD+  (system)

14. 1-hydroxy-2-methyl-2-(E)-butenyl 4-diphosphate reductase (dmpp) (DMPPS), EC 1.17.1.2
   1-hydroxy-2-methyl-2-(E)-butenyl 4-diphosphate + NADH -> Dimethylallyl diphosphate + H2O + NAD+  (system)

15. 1-hydroxy-2-methyl-2-(E)-butenyl 4-diphosphate reductase (ipdp) (IPDPS), EC 1.17.1.2
   1-hydroxy-2-methyl-2-(E)-butenyl 4-diphosphate + NADH -> H2O + Isopentenyl diphosphate + NAD+  (system)

16. Octaprenyl pyrophosphate synthase (OCTDPS), EC 2.5.1.90
   Farnesyl diphosphate + 5 Isopentenyl diphosphate -> all-trans-Octaprenyl diphosphate + 5 Diphosphate  (system)

17. 1,4-dihydroxy-2-naphthoate octaprenyltransferase (DHNAOT4), EC 2.5.1.74
   1,4-Dihydroxy-2-naphthoate + all-trans-Octaprenyl diphosphate -> 2-Demethylmenaquinol 8 + CO2 + Diphosphate  (system)

18. S-adenosylmethione:2-demthylmenaquinole methyltransferase (menaquinone 8) (AMMQLT8), EC 2.1.1.163
   2-Demethylmenaquinol 8 + S-Adenosyl-L-methionine -> S-Adenosyl-L-homocysteine + Menaquinol 8  (system)

19. Undecaprenyl diphosphate synthase (UDCPDPS), EC 2.5.1, 2.5.1.31, 2.5.1.
   Farnesyl diphosphate + 8 Isopentenyl diphosphate -> 8 Diphosphate + Undecaprenyl diphosphate  (system)

20. Pyridoxine 5'-phosphate synthase (PDX5PS)
   1-deoxy-D-xylulose 5-phosphate + NAD+ + O-Phospho-4-hydroxy-L-threonine -> CO2 + 2 H2O + NADH + Pyridoxine 5'-phosphate + Phosphate  (system)

21. pyridoxine 5'-phosphate oxidase (PDX5POi), EC 1.4.3.5
   O2 + Pyridoxine 5'-phosphate -> Hydrogen peroxide + Pyridoxal 5'-phosphate  (system)

22. D-alanine transaminase (ALATA_D2)
   D-Alanine + Pyridoxal 5'-phosphate -> Pyridoxamine 5'-phosphate + Pyruvate  (system)

23. pyridoxamine 5'-phosphate oxidase (PYAM5PO), EC 1.4.3.5
   H2O + O2 + Pyridoxamine 5'-phosphate -> Hydrogen peroxide + Ammonium + Pyridoxal 5'-phosphate  (system)

24. alanine transaminase (ALATA_L2)
   L-Alanine + Pyridoxal 5'-phosphate -> Pyridoxamine 5'-phosphate + Pyruvate  (system)

25. thiazole phosphate synthesis (THZPSN)
   ATP + L-Cysteine + 1-deoxy-D-xylulose 5-phosphate + L-Tyrosine -> 4-Hydroxy-benzyl alcohol + 4-Methyl-5-(2-phosphoethyl)-thiazole + L-Alanine + AMP + CO2 + H2O + Diphosphate  (system)

26. 8-amino-7-oxononanoate synthase (AOXSr), EC 2.3.1.47
   8-Amino-7-oxononanoate + CO2 + CoA <-> L-Alanine + Pimeloyl-CoA  (system)

27. thiamine-phosphate diphosphorylase (TMPPP), EC 2.5.1.3
   2-Methyl-4-amino-5-hydroxymethylpyrimidine diphosphate + 4-Methyl-5-(2-phosphoethyl)-thiazole -> Diphosphate + Thiamin monophosphate  (system)

28. thiamine-phosphate kinase (TMPK), EC 2.7.4.16
   ATP + Thiamin monophosphate -> ADP + Thiamine diphosphate  (system)

29. 4-Hydroxy-L-threonine synthase (4HTHRS), EC 4.2.3, 4.2.3.1
   H2O + O-Phospho-4-hydroxy-L-threonine -> 4-Hydroxy-L-threonine + Phosphate  (system)

30. _4-aminobenzoate synthase (ADCL), EC 4.1.3.38
   4-amino-4-deoxychorismate -> 4-Aminobenzoate + Pyruvate  (system)

31. dihydropteroate synthase (DHPS2), EC 2.5.1.15
   4-Aminobenzoate + 6-hydroxymethyl-dihydropterin pyrophosphate -> Dihydropteroate + Diphosphate  (system)

32. adenosylmethionine-8-amino-7-oxononanoate transaminase (AMAOTr), EC 2.6.1.62
   S-Adenosyl-4-methylthio-2-oxobutanoate + 7,8-Diaminononanoate <-> 8-Amino-7-oxononanoate + S-Adenosyl-L-methionine  (system)

33. 2-Octaprenyl-6-methoxy-benzoquinol methylase (OMBZLM), EC 2.1.1.201
   2-Octaprenyl-6-methoxy-1,4-benzoquinol + S-Adenosyl-L-methionine -> 2-Octaprenyl-3-methyl-6-methoxy- 1,4-benzoquinol + S-Adenosyl-L-homocysteine  (system)

34. 4-amino-2-methyl-5-phosphomethylpyrimidine synthetase (AMPMS2)
   5-amino-1-(5-phospho-D-ribosyl)imidazole + H2O + NAD+ -> 4-Amino-2-methyl-5-phosphomethylpyrimidine + 2 Formate + NADH  (system)

35. phosphomethylpyrimidine kinase (PMPK), EC 2.7.4.7
   4-Amino-2-methyl-5-phosphomethylpyrimidine + ATP -> 2-Methyl-4-amino-5-hydroxymethylpyrimidine diphosphate + ADP  (system)

36. aspartate 1-decarboxylase (ASP1DC), EC 4.1.1.11, 4.1.1.15
   L-Aspartate -> beta-Alanine + CO2  (system)

37. pantothenate synthase (PANTS), EC 6.3.2.1
   beta-Alanine + ATP + (R)-Pantoate -> AMP + (R)-Pantothenate + Diphosphate  (system)

38. L-aspartate oxidase (ASPO3)
   L-Aspartate + Ubiquinone-8 -> Iminoaspartate + Ubiquinol-8  (system)

39. quinolinate synthase (QULNS), EC 2.5.1.72
   Dihydroxyacetone phosphate + Iminoaspartate -> 2 H2O + Phosphate + Quinolinate  (system)

40. nicotinate-nucleotide diphosphorylase (carboxylating) (NNDPR), EC 2.4.2.19
   5-Phospho-alpha-D-ribose 1-diphosphate + Quinolinate -> CO2 + Nicotinate D-ribonucleotide + Diphosphate  (system)

41. L-aspartate oxidase (ASPO4)
   L-Aspartate + Menaquinone 8 -> Iminoaspartate + Menaquinol 8  (system)

42. L-aspartate oxidase (ASPO5), EC 1.5.99
   L-Aspartate + Fumarate -> Iminoaspartate + Succinate  (system)

43. L-aspartate oxidase (ASPO6), EC 1.4.3.16
   L-Aspartate + O2 -> Hydrogen peroxide + Iminoaspartate  (system)

44. 3,4-Dihydroxy-2-butanone-4-phosphate synthase (DB4PS), EC 4.1.99.12
   D-Ribulose 5-phosphate -> 3,4-dihydroxy-2-butanone 4-phosphate + Formate  (system)

45. riboflavin synthase (RBFSa), EC 2.5.1.78, 2.5.1.9
   4-(1-D-Ribitylamino)-5-aminouracil + 3,4-dihydroxy-2-butanone 4-phosphate -> 6,7-Dimethyl-8-(1-D-ribityl)lumazine + 2 H2O + Phosphate  (system)

46. riboflavin synthase (RBFSb), EC 2.5.1.9
   2 6,7-Dimethyl-8-(1-D-ribityl)lumazine -> 4-(1-D-Ribitylamino)-5-aminouracil + Riboflavin  (system)

47. riboflavin kinase (RBFK), EC 2.7.1.26
   ATP + Riboflavin -> ADP + FMN  (system)

48. FMN adenylyltransferase (FMNAT), EC 2.7.7.2
   ATP + FMN -> FAD + Diphosphate  (system)

49. dethiobiotin synthase (DBTS), EC 6.3.3.3
   ATP + CO2 + 7,8-Diaminononanoate -> ADP + Dethiobiotin + Phosphate  (system)

50. diaminohydroxyphosphoribosylaminopryrimidine deaminase (25drapp) (DHPPDA2), EC 3.5.4.26
   2,5-Diamino-6-(ribosylamino)-4-(3H)-pyrimidinone 5'-phosphate + H2O -> 5-Amino-6-(5'-phosphoribosylamino)uracil + Ammonium  (system)

51. 5-amino-6-(5-phosphoribosylamino)uracil reductase (APRAUR), EC 1.1.1.193
   5-Amino-6-(5'-phosphoribosylamino)uracil + NADPH -> 5-Amino-6-(5'-phosphoribitylamino)uracil + NADP+  (system)

52. 1-Deoxy-D-xylulose kinase (DXYLK), EC 2.7.1
   ATP + 1-deoxy-D-xylulose -> ADP + 1-deoxy-D-xylulose 5-phosphate  (system)

53. GDP diphosphokinase (GDPDPK), EC 2.7.6.5
   ATP + GDP -> AMP + Guanosine 3',5'-bis(diphosphate)  (system)

54. guanosine-3',5'-bis(diphosphate) 3'-diphosphatase (PPGPPDP), EC 3.1.7.2
   H2O + Guanosine 3',5'-bis(diphosphate) -> GDP + Diphosphate  (system)

55. GTP cyclohydrolase I (GTPCI), EC 3.5.4.16
   GTP + H2O -> 2-Amino-4-hydroxy-6-(erythro-1,2,3-trihydroxypropyl)dihydropteridine triphosphate + Formate  (system)

56. Dihydroneopterin triphosphate pyrophosphatase (DNTPPA), EC 3.6.1.67
   2-Amino-4-hydroxy-6-(erythro-1,2,3-trihydroxypropyl)dihydropteridine triphosphate + H2O -> Diphosphate + Dihydroneopterin monophosphate  (system)

57. Dihydroneopterin monophosphate dephosphorylase (DNMPPA), EC 3.6.1, 3.6.1.-
   H2O + Dihydroneopterin monophosphate -> Phosphate + Dihydroneopterin  (system)

58. dihydroneopterin aldolase (DHNPA2)
   Dihydroneopterin -> 6-hydroxymethyl dihydropterin + Glycolaldehyde  (system)

59. 6-hydroxymethyl-dihydropterin pyrophosphokinase (HPPK2), EC 2.7.6.3
   ATP + 6-hydroxymethyl dihydropterin -> 6-hydroxymethyl-dihydropterin pyrophosphate + AMP  (system)

60. GTP diphosphokinase (GTPDPK), EC 2.7.6.5
   ATP + GTP -> AMP + Guanosine 3'-diphosphate 5'-triphosphate  (system)

61. hydroxymethylpyrimidine kinase (ATP) (HMPK1), EC 2.7.1.49
   4-Amino-5-hydroxymethyl-2-methylpyrimidine + ATP -> 4-Amino-2-methyl-5-phosphomethylpyrimidine + ADP  (system)

62. Isochorismate Synthase (ICHORSi)
   chorismate -> Isochorismate  (system)

63. 3-methyl-2-oxobutanoate hydroxymethyltransferase (MOHMT), EC 2.1.2.11
   3-Methyl-2-oxobutanoate + H2O + 5,10-Methylenetetrahydrofolate -> 2-Dehydropantoate + 5,6,7,8-Tetrahydrofolate  (system)

64. 2-dehydropantoate 2-reductase (DPR), EC 1.1.1.169
   2-Dehydropantoate + NADPH -> NADP+ + (R)-Pantoate  (system)

65. NAD diphosphatase (NADDP), EC 3.6.1.22, 3.6.1.9
   H2O + NAD+ -> AMP + NMN  (system)

66. nicotinamide-nucleotide adenylyltransferase (NMNAT), EC 2.7.7.1, 2.7.7.18
   ATP + NMN -> NAD+ + Diphosphate  (system)

67. NAD kinase (NADK), EC 2.7.1.23
   ATP + NAD+ -> ADP + NADP+  (system)

68. nicotinic acid mononucleotide pyrophosphorylase (NAMNPP), EC 6.3.4.21
   ATP + H2O + Nicotinate + 5-Phospho-alpha-D-ribose 1-diphosphate -> ADP + Nicotinate D-ribonucleotide + Phosphate + Diphosphate  (system)

69. naphthoate synthase (NPHS), EC 4.1.3.36
   O-Succinylbenzoyl-CoA -> CoA + 1,4-Dihydroxy-2-naphthoate  (system)

70. Erythronate 4-phosphate (4per) dehydrogenase (PERD), EC 1.1.1.290
   NADH + 2-Oxo-3-hydroxy-4-phosphobutanoate <-> 4-Phospho-D-erythronate + NAD+  (system)

71. Erythrose 4-phosphate dehydrogenase (E4PD), EC 1.2.1.72
   D-Erythrose 4-phosphate + H2O + NAD+ <-> 4-Phospho-D-erythronate + NADH  (system)

72. phosphopantothenate-cysteine ligase (PPNCL2), EC 6.3.2.5
   D-4'-Phosphopantothenate + CTP + L-Cysteine -> N-((R)-4-Phosphopantothenoyl)-L-cysteine + CMP + Diphosphate  (system)

73. phosphopantothenoylcysteine decarboxylase (PPCDC), EC 4.1.1.36
   N-((R)-4-Phosphopantothenoyl)-L-cysteine -> CO2 + Pantetheine 4'-phosphate  (system)

74. pantetheine-phosphate adenylyltransferase (PTPATi), EC 2.7.7.3
   ATP + Pantetheine 4'-phosphate -> Dephospho-CoA + Diphosphate  (system)

75. pyridoxamine kinase (PYDAMK), EC 2.7.1.35
   ATP + Pyridoxamine -> ADP + Pyridoxamine 5'-phosphate  (system)

76. pyridoxal kinase (PYDXK), EC 2.7.1.35
   ATP + Pyridoxal -> ADP + Pyridoxal 5'-phosphate  (system)

77. pyridoxine kinase (PYDXNK), EC 2.7.1.35
   ATP + Pyridoxine -> ADP + Pyridoxine 5'-phosphate  (system)